One subsystem of iCW773_fewerdemands_psilocybin - Copy (27410/group-assignment-2021-Group-13-Psilocybin-production-in-Corynebacterium-glutamicum), a genome-scale metabolic model of Corynebacterium glutamicum ATCC 13032: 6 reactions and 6 genes.
The model file names no subsystems; reactions are grouped by the subsystem or pathway that their identifiers have in BiGG, VMH, KEGG or MetaCyc, so a group may be only a fragment of its pathway.

- ATP + CO2 + Ammonium <-> ADP + Carbamoyl phosphate + 2 H+ in the cytosol. Carbamate kinase (EC 2.7.2.2), no gene assigned.
- H+ + Nicotinamide adenine dinucleotide - reduced + 2 Nitric oxide -> H2O + Nitrous oxide + Nicotinamide adenine dinucleotide in the cytosol. NADH:flavorubredoxin oxidoreductase (EC 1.7.1.14), encoded by cg2999 or cg0131. Closed in the default model.
- Nitrate [extracellular space] + UbiquinoL_8 [cytosol] -> H2O [extracellular space] + Nitrite [extracellular space] + Ubiquinone-8 [cytosol]. Nitrate reductase (UbiquinoL_8), encoded by cg1341 and cg1342 and cg1343 and cg1344. Closed in the default model.
- 2 H+ [extracellular space] + Nitrite [extracellular space] + 3 UbiquinoL_8 [cytosol] -> 2 H2O [extracellular space] + Ammonium [extracellular space] + 3 Ubiquinone-8 [cytosol]. nitrite Reductase (Ubiquinole-8), no gene assigned. Closed in the default model.
- 2 H+ [extracellular space] + 3 Menaquinol 8 [cytosol] + Nitrite [extracellular space] -> 2 H2O [extracellular space] + 3 Menaquinone 8 [cytosol] + Ammonium [extracellular space]. nitrite Reductase (Menaquinole-8), no gene assigned. Closed in the default model.
- Menaquinol 8 [cytosol] + Nitrate [extracellular space] -> H2O [extracellular space] + Menaquinone 8 [cytosol] + Nitrite [extracellular space]. Nitrate reductase (MenaquinoL_8) (EC 1.7.99.4), encoded by cg1341 and cg1342 and cg1343 and cg1344. Closed in the default model.

Genes: cg2999, cg0131, cg1341, cg1342, cg1343, cg1344

Subsystem: Nitrogen metabolism